One subsystem of AGORA2 Bacteroides sp HPS0048, a genome-scale metabolic model of Bacteroides sp HPS0048, version 2.01: 8 reactions and 8 genes.

1. 5aizc decarboxylase, EC 4.1.1.21
   5-amino-1-(5-phospho-D-ribosyl)imidazole-4-carboxylate + H+ => 5-amino-1-(5-phospho-D-ribosyl)imidazole + CO2  (cytosol)
   Genes: (HMPREF1214_RS00875 and unknown gene) or HMPREF1214_RS00875
   MetaNetX MNXR81638

2. 5-Nucleotidase (IMP), EC 3.1.3.5, 3.1.3.99
   H2O + IMP => Inosine + phosphate  (cytosol)
   Genes: HMPREF1214_RS13725 or HMPREF1214_RS05410 or HMPREF1214_RS05405
   Rhea 27721; KEGG R01126; MetaNetX MNXR102030

3. Purine-Nucleoside Phosphorylase (Inosine), EC 2.4.2.1, 2.4.2.15
   Inosine + phosphate <=> Hypoxanthine + alpha-D-Ribose 1-phosphate  (cytosol)
   Genes: HMPREF1214_RS20640 or HMPREF1214_RS20080
   Rhea 27649; KEGG R01863; MetaNetX MNXR103347

4. Purine-Nucleoside Phosphorylase (Deoxyinosine), EC 2.4.2.1, 2.4.2.4
   Deoxyinosine + phosphate <=> 2-Deoxy-D-ribose 1-phosphate + Hypoxanthine  (cytosol)
   Genes: HMPREF1214_RS20080 or HMPREF1214_RS20640
   Rhea 27753; KEGG R02748; MetaNetX MNXR103348

5. Purine-Nucleoside Phosphorylase (Deoxyadenosine), EC 2.4.2.1
   2-deoxyadenosine + phosphate <=> 2-Deoxy-D-ribose 1-phosphate + Adenine  (cytosol)
   Genes: HMPREF1214_RS20080 or HMPREF1214_RS20640
   Rhea 27745; KEGG R02557; MetaNetX MNXR103344

6. Purine-Nucleoside Phosphorylase (Deoxyguanosine), EC 2.4.2.1, 2.4.2.4
   Deoxyguanosine + phosphate <=> 2-Deoxy-D-ribose 1-phosphate + Guanine  (cytosol)
   Genes: HMPREF1214_RS20640 or HMPREF1214_RS20080
   Rhea 27741; KEGG R01969; MetaNetX MNXR103346

7. Purine-Nucleoside Phosphorylase (Guanosine), EC 2.4.2.1, 2.4.2.15
   Guanosine + phosphate <=> Guanine + alpha-D-Ribose 1-phosphate  (cytosol)
   Genes: HMPREF1214_RS20080 or HMPREF1214_RS20640
   Rhea 13236; KEGG R02147; MetaNetX MNXR103345

8. Xanthine phosphoribosyltransferase, reversible, EC 2.4.2.22, 2.4.2.8
   Diphosphate + Xanthosine 5-phosphate <=> 5-Phospho-alpha-D-ribose 1-diphosphate + Xanthine  (cytosol)
   Genes: HMPREF1214_RS08095 or HMPREF1214_RS17985
   MetaNetX MNXR70076

Subsystem: Purine catabolism